The Consensus Genome-Scale Metabolic Model of Yeast (hongzhonglu/digital_cell_course): Starch and sucrose metabolism
Organism: Saccharomyces cerevisiae S288C
12 reactions and 30 genes.

reaction | equation | compartment | EC | gene rule | PMID
r_0005: 1,3-beta-glucan synthase | UDP-D-glucose [cytoplasm] => (1->3)-beta-D-glucan [cell envelope] + H+ [cytoplasm] + UDP [cytoplasm] | several | 2.4.1.34 | (RHO1 and FKS1) or (RHO1 and GSC2) or (RHO1 and FKS3) | 7649185
r_0006: 1,6-beta-glucan synthase | UDP-D-glucose [cytoplasm] => (1->6)-beta-D-glucan [cell envelope] + H+ [cytoplasm] + UDP [cytoplasm] | several | - | SKN1 or KRE6 | 8321211
r_0193: alpha,alpha-trehalase | H2O + trehalose => 2 D-glucose | vacuole | 3.2.1.28 | ATH1 or NTH2 | -
r_0195: alpha,alpha-trehalose-phosphate synthase (UDP-forming) | D-glucose 6-phosphate + UDP-D-glucose => alpha,alpha-trehalose 6-phosphate + H+ + UDP | cytoplasm | 2.4.1.15, 3.1.3.12 | (TPS1 and TPS2 and TSL1) or (TPS1 and TPS2 and TPS3) | 21623372
r_1051: trehalose-phosphatase | alpha,alpha-trehalose 6-phosphate + H2O => phosphate + trehalose | cytoplasm | 2.4.1.15, 3.1.3.12 | (TPS1 and TPS2 and TSL1) or (TPS1 and TPS2 and TPS3) | 21623372
r_0194: alpha,alpha-trehalase | H2O + trehalose => 2 D-glucose | cytoplasm | 3.2.1.28 | NTH1 | 8764988
r_0198: alpha-glucosidase | H2O + maltose => 2 D-glucose | cytoplasm | 3.2.1.10, 3.2.1.20 | MAL32 or IMA1 or MAL12 or IMA3 or IMA5 or IMA4 | -
r_0370: exo-1,3-beta-glucan glucohydrase | (1->3)-beta-D-glucan + H2O => D-glucose | extracellular | 3.2.1.58, 3.2.1.6 | EXG2 or BGL2 or EXG1 or DSE4 or SPR1 | 8458852
r_0510: glycogen (starch) synthase | UDP-D-glucose => glycogen + H+ + UDP | cytoplasm | 2.4.1.11, 2.4.1.186 | (GSY1 and GLG2) or (GSY1 and GLG1) or (GLG2 and GSY2) or (GLG1 and GSY2) | 8900126
r_0463: glucan 1,4-alpha-glucosidase | glycogen + H2O => D-glucose | cytoplasm | 2.4.1.25, 3.2.1.33 | GDB1 | 11094287
r_0511: glycogen phosphorylase | glycogen + phosphate => D-glucose 1-phosphate | cytoplasm | 2.4.1.1 | GPH1 | -
r_4378: alpha-glucosidase | H2O + 6-O-alpha-D-glucopyranosyl-D-fructofuranose => D-fructose + D-glucose | cytoplasm | 3.2.1.20 | - | -